Cardiolipin Biosynthesis CL(16:0/20:0/24:0/i-24:0) (SMP0281282)

Organism: Mus musculus
Category: Metabolite Pathway / Metabolic

Summary
Cardiolipin (CL) is an important component of the inner mitochondrial membrane where it constitutes about 20% of the total lipid composition. It is essential for the optimal function of numerous enzymes that are involved in mitochondrial energy metabolism (Wikipedia). Cardiolipin biosynthesis occurs mainly in the mitochondria, but there also exists an alternative synthesis route for CDP-diacylglycerol that takes place in the endoplasmic reticulum. This second route may supplement this pathway. All membrane-localized enzymes are coloured dark green in the image. First, dihydroxyacetone phosphate (or glycerone phosphate) from glycolysis is used by the cytosolic enzyme glycerol-3-phosphate dehydrogenase [NAD(+)] to synthesize sn-glycerol 3-phosphate. Second, the mitochondrial outer membrane enzyme glycerol-3-phosphate acyltransferase esterifies an acyl-group to the sn-1 position of sn-glycerol 3-phosphate to form 1-acyl-sn-glycerol 3-phosphate (lysophosphatidic acid or LPA). Third, the enzyme 1-acyl-sn-glycerol-3-phosphate acyltransferase converts LPA into phosphatidic acid (PA or 1,2-diacyl-sn-glycerol 3-phosphate) by esterifying an acyl-group to the sn-2 position of the glycerol backbone. PA is then transferred to the inner mitochondrial membrane to continue cardiolipin synthesis. Fourth, magnesium-dependent phosphatidate cytidylyltransferase catalyzes the conversion of PA into CDP-diacylglycerol. Fifth, CDP-diacylglycerol--glycerol-3-phosphate 3-phosphatidyltransferase synthesizes phosphatidylglycerophosphate (PGP). Sixth, phosphatidylglycerophosphatase and protein-tyrosine phosphatase dephosphorylates PGP to form phosphatidylglycerol (PG). Last, cardiolipin synthase catalyzes the synthesis of cardiolipin by transferring a phosphatidyl group from a second CDP-diacylglycerol to PG. It requires a divalent metal cation cofactor.

References
PMID 3027100, PMID 3755721, PMID 3015943, PMID 1721057, PMID 16682971, PMID 16141072